Glycine, serine and threonine metabolism in Saccharomyces cerevisiae S288C
Subsystem of Model Exported from COBRA Toolbox (hongzhonglu/yeast_GEM_multi_omics_analysis), a genome-scale metabolic model of Saccharomyces cerevisiae S288C. It holds 27 reactions and 22 genes.

1. aspartate kinase
   ATP + L-aspartate -> 4-phospho-L-aspartate + ADP  (cytoplasm)
   Genes: HOM3 [YER052C]

2. aspartate-semialdehyde dehydrogenase
   4-phospho-L-aspartate + H+ + NADPH -> L-aspartate 4-semialdehyde + NADP(+) + phosphate  (cytoplasm)
   Genes: HOM2 [YDR158W]

3. homoserine dehydrogenase (NADH)
   H+ + L-aspartate 4-semialdehyde + NADH -> L-homoserine + NAD  (cytoplasm)
   Genes: HOM6 [YJR139C]

4. homoserine kinase
   ATP + L-homoserine -> ADP + H+ + O-phospho-L-homoserine  (cytoplasm)
   Genes: THR1 [YHR025W]

5. threonine synthase
   H2O + O-phospho-L-homoserine -> L-threonine + phosphate  (cytoplasm)
   Genes: THR4 [YCR053W]

6. L-threonine deaminase
   L-threonine -> 2-oxobutanoate + ammonium  (cytoplasm)
   Genes: CHA1 [YCL064C]

7. threonine aldolase
   L-threonine -> acetaldehyde + L-glycine  (cytoplasm)
   Genes: GLY1 [YEL046C]

8. glycine hydroxymethyltransferase
   L-serine + THF <-> 5,10-methylenetetrahydrofolate + H2O + L-glycine  (cytoplasm)
   Genes: SHM2 [YLR058C]
   Note: alternative MetaNetX ID MNXR124474 (PR #220)

9. homoserine dehydrogenase (NADP)
   H+ + L-aspartate 4-semialdehyde + NADPH -> L-homoserine + NADP(+)  (cytoplasm)
   Genes: HOM6 [YJR139C]

10. L-allo-threonine dehydrogenase
   L-allothreonine + NADP(+) <-> H+ + L-2-amino-3-oxobutanoate + NADPH  (cytoplasm)
   Genes: ORA1 [YMR226C]

11. glycine C-acetyltransferase
   coenzyme A + L-2-amino-3-oxobutanoate -> acetyl-CoA + L-glycine  (cytoplasm)

12. L-2-amino-3-oxobutanoate decarboxylation (spontaneous)
   H+ + L-2-amino-3-oxobutanoate -> aminoacetone + carbon dioxide  (cytoplasm)

13. Aminoacetone:oxygen oxidoreductase(deaminating)(flavin-containing)
   aminoacetone + H2O + oxygen -> ammonium + hydrogen peroxide + methylglyoxal  (cytoplasm)

14. L-serine dehydrogenase
   L-serine + NADP(+) -> H+ + L-alpha-formylglycine + NADPH  (cytoplasm)
   Genes: ORA1 [YMR226C]

15. glycine hydroxymethyltransferase
   L-serine + THF <-> 5,10-methylenetetrahydrofolate + H2O + L-glycine  (cytoplasm)
   Genes: SHM1 [YBR263W]
   Note: alternative MetaNetX ID MNXR124474 (PR #220)

16. glycine cleavage system
   L-glycine + NAD + THF -> 5,10-methylenetetrahydrofolate + ammonium + carbon dioxide + NADH  (cytoplasm)
   Genes: GCV3 [YAL044C] and GCV1 [YDR019C] and LPD1 [YFL018C] and GCV2 [YMR189W]

17. glycine-cleavage complex (lipoamide)
   dihydrolipoamide + NAD -> H+ + lipoamide + NADH  (cytoplasm)
   Genes: (GCV3 [YAL044C] and GCV1 [YDR019C] and LPD1 [YFL018C] and GCV2 [YMR189W]) or (KGD2 [YDR148C] and LPD1 [YFL018C] and KGD1 [YIL125W])

18. L-allo-threonine aldolase
   L-allothreonine -> acetaldehyde + L-glycine  (cytoplasm)
   Genes: GLY1 [YEL046C]

19. L-threonine deaminase
   L-threonine -> 2-oxobutanoate + ammonium  (cytoplasm)
   Genes: ILV1 [YER086W]

20. phosphoglycerate dehydrogenase
   3-phosphonato-D-glycerate(3-) + NAD -> 3-phospho-hydroxypyruvate + H+ + NADH  (cytoplasm)
   Genes: SER3 [YER081W] or SER33 [YIL074C]

21. phosphoserine transaminase
   3-phospho-hydroxypyruvate + L-glutamate -> 2-oxoglutarate + 3-phospho-serine  (cytoplasm)
   Genes: SER1 [YOR184W]

22. phosphoglycerate dehydrogenase
   NAD + 2-hydroxyglutarate <-> 2-oxoglutarate + H+ + NADH  (cytoplasm)
   Genes: SER33 [YIL074C] or SER3 [YER081W]
   Note: metabolites observed in metabolomics data (PR #156)

23. phosphoserine phosphatase (L-serine)
   3-phospho-serine + H2O -> L-serine + phosphate  (cytoplasm)
   Genes: SER2 [YGR208W]

24. cystathionine beta-synthase
   L-homocysteine + L-serine -> H2O + L-cystathionine  (cytoplasm)
   Genes: CYS4 [YGR155W]

25. L-serine deaminase
   L-serine -> ammonium + pyruvate  (cytoplasm)
   Genes: CHA1 [YCL064C]

26. acid phosphatase / phosphotransferase
   H2O + O-phospho-L-threonine -> L-threonine + phosphate  (cytoplasm)

27. D-O-Phosphoserine phosphohydrolase
   H2O + O-phosphonatooxy-D-serine(2-) <-> phosphate + D-Serine  (cytoplasm)

Genes: HOM3, HOM2, CYS4, GCV3, GCV1, LPD1, GCV2, SHM2, SHM1, KGD2, KGD1, HOM6, THR1, GLY1, ORA1, CHA1, ILV1, SER3, SER33, SER2, SER1, THR4